TCA cycle IV (2-oxoglutarate decarboxylase) in an organism or community that the file does not name
Subsystem of ecoli_k12_genome (kshitijtandon/fisabio-gapseq-workshop), a genome-scale metabolic model of an organism or community that the file does not name. It holds 27 reactions and 24 genes.

1. (S)-malate:NAD+ oxidoreductase (rxn00248_c0), EC 1.1.1.37
   NAD + L-Malate ⇌ H+ + NADH + Oxaloacetate  (cytosol)
   Genes: NP_417703.1

2. acetyl-CoA:oxaloacetate C-acetyltransferase (thioester-hydrolysing) (rxn00256_c0), EC 2.3.3.3, 2.3.3.16, 2.3.3.1, 4.1.3.7
   H2O + Acetyl-CoA + Oxaloacetate → H+ + CoA + Citrate  (cytosol)
   Genes: NP_414867.1 or NP_415248.1

3. citrate hydroxymutase (rxn00973_c0), EC 4.2.1.3, 4.2.1.4
   Citrate ⇌ Isocitrate  (cytosol)
   Genes: NP_415292.2

4. Isocitrate:NADP+ oxidoreductase (decarboxylating) (rxn00198_c0), EC 1.1.1.42
   NADP + Isocitrate → CO2 + NADPH + 2-Oxoglutarate  (cytosol)
   Genes: NP_415654.1

5. 2-Oxoglutarate carboxy-lyase (rxn00203_c0), EC 4.1.1.71
   H+ + 2-Oxoglutarate → CO2 + 4-Oxobutanoate  (cytosol)
   Genes: NP_416767.1

6. Succinate-semialdehyde:NADP+ oxidoreductase (rxn00509_c0), EC 1.2.1.79
   H2O + NADP + 4-Oxobutanoate → 2 H+ + NADPH + Succinate  (cytosol)
   Genes: NP_414846.1 or NP_415816.1 or NP_415903.4 or NP_415933.1 or NP_415961.1 or NP_416042.2 or NP_417147.1 or NP_418045.4

7. fumarate reductase complex (i.e. FRD, involved in anaerobic respiration, repressed in aerobic respiration) (rxn09272_c0), EC 1.3.5.1
   Succinate + Ubiquinone-8 → Fumarate + Ubiquinol-8  (cytosol)
   Genes: (NP_415251.1 or NP_415252.1 or NP_417069.1 or NP_418578.1) and NP_418575.1 and NP_418576.1

8. (S)-malate hydro-lyase (fumarate-forming) (rxn00799_c0), EC 4.2.1.2
   L-Malate ⇌ H2O + Fumarate  (cytosol)
   Genes: NP_416128.1 or NP_416129.1 or NP_418546.1 or NP_418562.4

9. fumarate reductase (rxn08527_c0), EC 1.3.5.1
   Fumarate + Menaquinol 8 → Succinate + Menaquinone 8  (cytosol)
   Genes: (NP_415251.1 or NP_415252.1 or NP_418578.1) and NP_418575.1 and NP_418576.1

10. Succinic dehydrogenase (rxn09417_c0), EC 1.3.5.1
   Succinate + Ubiquinone-6 → Fumarate + Ubiquinol-6  (cytosol)
   Genes: (NP_415251.1 or NP_415252.1 or NP_417069.1 or NP_418578.1) and NP_418575.1 and NP_418576.1

11. fumarate reductase (rxn08528_c0), EC 1.3.5.1
   Fumarate + 2-Demethylmenaquinol 8 → Succinate + 2-Demethylmenaquinone 8  (cytosol)
   Genes: (NP_415251.1 or NP_415252.1 or NP_418578.1) and NP_418575.1 and NP_418576.1

12. succinate dehydrogenase (menaquinol 7:0 proton) (rxn13706_c0), EC 1.3.5.1
   Fumarate [cytosol] + mql7 [extracellular space] ⇌ Succinate [cytosol] + Menaquinone 7 [extracellular space]
   Genes: (NP_415251.1 or NP_415252.1 or NP_418578.1) and NP_418575.1 and NP_418576.1

13. succinate dehydrogenase (methylmenaquinol 7: 0proton) (rxn13707_c0), EC 1.3.5.1
   Fumarate [cytosol] + methymenaquinol 7 [extracellular space] → Succinate [cytosol] + methylmenaquinone 7 [extracellular space]
   Genes: (NP_415251.1 or NP_415252.1 or NP_418578.1) and NP_418575.1 and NP_418576.1

14. menaquinone biosynthesis protein-related (rxn04675_c0), EC 4.1.1.71
   H+ + 2-Oxoglutarate + Isochorismate → CO2 + Pyruvate + SHCHC  (cytosol)
   Genes: NP_416767.1

15. Isocitrate:NADP+ oxidoreductase (decarboxylating) (rxn01387_c0), EC 1.1.1.42
   NADP + Isocitrate ⇌ H+ + NADPH + Oxalosuccinate  (cytosol)
   Genes: NP_415654.1

16. oxalosuccinate carboxy-lyase (2-oxoglutarate-forming) (rxn00199_c0), EC 1.1.1.42
   H+ + Oxalosuccinate → CO2 + 2-Oxoglutarate  (cytosol)
   Genes: NP_415654.1

17. Isocitrate:NADP+ oxidoreductase (rxn15278_c0), EC 1.1.1.42
   NADP + D-threo-Isocitric acid ⇌ H+ + NADPH + Oxalosuccinate  (cytosol)
   Genes: NP_415654.1

18. Isocitrate:NADP+ oxidoreductase (rxn15279_c0), EC 1.1.1.42
   NADP + D-erythro-Isocitric acid ⇌ H+ + NADPH + Oxalosuccinate  (cytosol)
   Genes: NP_415654.1

19. isocitrate hydro-lyase (cis-aconitate-forming) (rxn01388_c0), EC 4.2.1.3, 4.2.1.4
   Isocitrate ⇌ H2O + cis-Aconitate  (cytosol)
   Genes: NP_415292.2

20. citrate hydro-lyase (cis-aconitate-forming) (rxn00974_c0), EC 4.2.1.3, 4.2.1.4
   Citrate ⇌ H2O + cis-Aconitate  (cytosol)
   Genes: NP_415292.2

21. isocitrate hydro-lyase (cis-aconitate-forming) (rxn15280_c0), EC 4.2.1.3, 4.2.1.4
   D-threo-Isocitric acid ⇌ H2O + cis-Aconitate  (cytosol)
   Genes: NP_415292.2

22. isocitrate hydro-lyase (cis-aconitate-forming) (rxn15281_c0), EC 4.2.1.3, 4.2.1.4
   D-erythro-Isocitric acid ⇌ H2O + cis-Aconitate  (cytosol)
   Genes: NP_415292.2

23. citrate hydroxymutase (rxn15171_c0), EC 4.2.1.3, 4.2.1.4
   Citrate ⇌ D-threo-Isocitric acid  (cytosol)
   Genes: NP_415292.2

24. Isocitrate:NADP+ oxidoreductase (decarboxylating) (rxn15022_c0), EC 1.1.1.42
   NADP + D-threo-Isocitric acid → CO2 + NADPH + 2-Oxoglutarate  (cytosol)
   Genes: NP_415654.1

25. citrate hydroxymutase (rxn15172_c0), EC 4.2.1.3, 4.2.1.4
   Citrate ⇌ D-erythro-Isocitric acid  (cytosol)
   Genes: NP_415292.2

26. Isocitrate:NADP+ oxidoreductase (decarboxylating) (rxn15023_c0), EC 1.1.1.42
   NADP + D-erythro-Isocitric acid → CO2 + NADPH + 2-Oxoglutarate  (cytosol)
   Genes: NP_415654.1

27. alpha-ketoglutarate decarboxylase (rxn00442_c0), EC 4.1.1.71
   CO2 + Succinatesemialdehyde-thiamindiphosphateanion → H+ + TPP + 2-Oxoglutarate  (cytosol)
   Genes: NP_416767.1